Central Metabolism in an organism or community that the file does not name
Subsystem of SRR9274634.asm1 (Gibbons-Lab/2021_microbiome_course_data), a genome-scale metabolic model of an organism or community that the file does not name. It holds 7 reactions and 8 genes.
The model file names no subsystems; reactions are grouped by the subsystem or pathway that their identifiers have in BiGG, VMH, KEGG or MetaCyc, so a group may be only a fragment of its pathway.

reaction | equation | compartment | EC | gene rule | PMID
13PPDH: 1,3-propanediol dehydrogenase | 3-Hydroxypropanal + H+ + NADH ⇌ 1,3-Propanediol + NAD+ | cytosol | 1.1.1.202 | k141_115_18 | -
IBTMr: Isobutyryl-CoA mutase | Butanoyl-CoA ⇌ Isobutyryl-CoA | cytosol | 5.4.99.13 | k141_161_14 | -
INS2D: Inositol 2-dehydrogenase | Myo-Inositol + NAD+ → 2-Inosose + H+ + NADH | cytosol | 1.1.1.18 | k141_253_11 | -
OCOAT1: 3-oxoacid CoA-transferase (Succinyl-CoA: acetoacetate) | Acetoacetate + Succinyl-CoA ⇌ Acetoacetyl-CoA + Succinate | cytosol | 2.8.3.5 | k141_265_15 | -
FRD2rpp: Fumarate reductase / succinate dehydrogenase (irreversible) (periplasmic, membrane potential dissipating) | 2 H+ [periplasm] + Menaquinone 8 [cytosol] + Succinate [cytosol] → Fumarate [cytosol] + 2 H+ [cytosol] + Menaquinol 8 [cytosol] | several | - | k141_11_2 and k141_11_3 and k141_11_4 | -
PPDK: Pyruvate,phosphate dikinase. | ATP + Phosphate + Pyruvate → AMP + H+ + Phosphoenolpyruvate + Diphosphate | cytosol | 2.7.9.1 | k141_151_19 | -
VACOAI: Vinylacetyl-CoA Delta-isomerase | Vinylacetyl-CoA ⇌ Crotonoyl-CoA | cytosol | 5.3.3.3 | - | -